One subsystem of blankName (saracardoso/Metabolic_Models), a genome-scale metabolic model of Homo sapiens: 6 reactions and 7 genes.

1. Lecithin Retinol Acyltransferase
   PC-LD pool + retinol -> 2-lysolecithin pool + retinyl-ester  (cytosol)
   Genes: LRAT
   Evidence: PMID 14596594, 1503811, 15474300

2. Lecithin Retinol Acyltransferase (11-Cis), EC 1.14.14.1
   11-cis-retinol + PC-LD pool -> 2-lysolecithin pool + retinyl-ester  (cytosol)
   Evidence: PMID 1503811 Closed in the default model.

3. Lecithin Retinol Acyltransferase (9-Cis), EC 5.4.99.7
   9-cis-retinol + PC-LD pool -> 2-lysolecithin pool + Fatty Acid 9-Cis-Retinol  (cytosol)
   Evidence: PMID 1503811 Closed in the default model.

4. Retinol Dehydrogenase (9-Cis, NADPH), EC 1.1.1.105
   9-cis-retinol + NADP+ -> 9-cis-retinal + H+ + NADPH  (cytosol)
   Genes: RDH11 or RDH8 or RDH12 or RDH13 or SDR16C5 or RDH14
   Evidence: PMID 12226107, 12372410, 12435598, 1503811, 15258582, 15322982 Closed in the default model.

5. RE1906C, EC 2.5.1.18
   9-cis-retinal + H+ + NADPH + O2 -> 4-OH-retinal + H2O + NADP+  (cytosol)
   Evidence: PMID 9647871 Closed in the default model.

6. RE1905C, EC 2.5.1.18
   11-cis-retinal + H+ + NADPH + O2 -> 4-OH-9-cis-retinal + H2O + NADP+  (cytosol)
   Evidence: PMID 9647871 Closed in the default model.

Genes: LRAT, RDH11, RDH8, RDH12, RDH13, SDR16C5, RDH14

Subsystem: Vitamin A metabolism